Sulfur cycle - Aggregatibacter actinomycetemcomitans 624
KEGG pathway aact01320
Organism: Aggregatibacter actinomycetemcomitans 624 (Prokaryotes > Bacteria > other Gammaproteobacteria > Aggregatibacter)
Genes are placed on KEGG's reference pathway by orthology. The organism may not use every step.
Class: Pathway map

Sulfur is one of the six most common chemical elements CHNOPS that constitute living organisms. This map shows a biogeochemical cycle of sulfur compounds and how different microorganisms are responsible for chemical transformations under different environments including atmospheric, hydrospheric and lithospheric environments. Details of chemical reactions and responsible enzymes are shown in map00920 for Sulfur metabolism. Here chemical transformations are represented by KEGG modules, including sulfur reduction from elemental sulfur to hydrogen sulfide by sulfur-reducing bacteria and archaea, sulfide oxidation from hydrogen sulfide to elemental sulfur by sulfur-oxidizing phototrophs, sulfur oxidataion from thiosulfate to sulfate by sulfur-oxidizing chemotrophs, dissimilatory sulfate reduction by sulfate-reducing bacteria and archaea, and assimilatory sulfate reduction by both prokaryotes and eukaryotes excluding animals.

Reactions:
* Hydrogen sulfide => L-Cysteine. O-Acetyl-L-serine + Hydrogen sulfide <=> L-Cysteine + Acetate (R00897, EC 2.5.1.47). Catalysed by cysteine synthase: ACT75_03645.

Modules complete in this genome:
* Cysteine biosynthesis, serine => cysteine (M00021)
